Model Exported from COBRA Toolbox (emilpaulitz/PCM): Diterpenoid biosynthesis
Organism: an organism or community that the file does not name
6 reactions and 2 genes.

- 3 H+, proton + Geranylgeranyl_diphosphate -> 9alpha-Copalyl diphosphate in the chloroplast. 9alpha-copalyl-diphosphate lyase (decyclizing) (EC 5.5.1.14), no gene assigned. Imported from aragem model, gpr from Uniprot
- 9alpha-Copalyl diphosphate -> Diphosphate, Pyrophosphate + 3 H+, proton + 9beta-Pimara-7,15-diene in the chloroplast. 9alpha-copalyl-diphosphate diphosphate-lyase (9beta-pimara-7,15-diene-forming) (EC 4.2.3.35), no gene assigned. Imported from aragem model, gpr from Uniprot
- 3 H+, proton + Geranylgeranyl_diphosphate -> ent-Copalyl diphosphate in the chloroplast. ent-copalyl-diphosphate lyase (EC 5.5.1.13), encoded by At4g02780. Imported from aragem model, gpr from Uniprot
- ent-Copalyl diphosphate -> Diphosphate, Pyrophosphate + 3 H+, proton + (+)-Sandaracopimaradiene in the chloroplast. ent-copalyl-diphosphate diphosphate-lyase [ent-sandaracopimara-8(14),15-diene-forming] (EC 4.2.3.29), no gene assigned. Imported from aragem model, gpr from Uniprot
- ent-Copalyl diphosphate -> Diphosphate, Pyrophosphate + 3 H+, proton + ent-Isokaurene in the chloroplast. ent-copalyl-diphosphate diphosphate-lyase (cyclizing, ent-isokaurene-forming) (EC 4.2.3.103), no gene assigned. Imported from aragem model, gpr from Uniprot
- ent-Copalyl diphosphate -> Diphosphate, Pyrophosphate + 3 H+, proton + ent-Kaurene in the chloroplast. ent-copalyl-diphosphate diphosphate-lyase (EC 4.2.3.19), encoded by At1g79460. Imported from aragem model, gpr from Uniprot